A KEGG organism pathway
Organism: Synechococcus sp. KORDI-49 (Prokaryotes > Bacteria > Cyanobacteriota > Synechococcus)
Genes are placed on KEGG's reference pathway by orthology. The organism may not use every step.

Reactions
- D-Glucose 1-phosphate => dTDP-glucose. dTTP + D-Glucose 1-phosphate <=> Diphosphate + dTDP-glucose (R02328, EC 2.7.7.24). Catalysed by glucose-1-phosphate thymidylyltransferase: KR49_05330.
- dTDP-glucose => dTDP-4-oxo-6-deoxy-D-glucose. dTDP-glucose <=> dTDP-4-oxo-6-deoxy-D-glucose + H2O (R06513, EC 4.2.1.46). Catalysed by dTDP-glucose 4,6-dehydratase: KR49_05345.

The pathway described above: Acarbose and validamycin biosynthesis - Synechococcus sp. KORDI-49
KEGG pathway synr00525
Class: Metabolism > Biosynthesis of other secondary metabolites
